Parageobacillus thermoglucosidasius NCIMB 11955 genome-scale model (HaijiaoShi/BIM): 00450 - Selenocompound metabolism
Organism: Parageobacillus thermoglucosidasius
18 reactions and 19 genes.

- L-Homocysteine + 5-Methyltetrahydrofolate => L-Methionine + Tetrahydrofolate in the cytosol. 5-Methyltetrahydrofolate:L-homocysteine S-methyltransferase (EC 2.1.1.13), encoded by G_RTMO02784 or G_RTMO02786.
- H2O + L-Methionine => Methanethiol + Ammonium + 2-Oxobutanoate in the cytosol. L-methionine methanethiol-lyase (deaminating (EC 4.4.1.11), encoded by G_RTMO01990 or G_RTMO03255.
- H2O + O-Succinyl-L-homoserine => Ammonium + Succinate + H+ + 2-Oxobutanoate in the cytosol. O-Succinyl-L-homoserine succinate-lyase (deaminating (EC 2.5.1.48), encoded by G_RTMO03881. Closed in the default model.
- thioredoxin + NADPH + H+ => thioredoxin + NADP+ in the cytosol. NADPH:oxidized-thioredoxin oxidoreductase (EC 1.8.1.9), encoded by G_RTMO04282 or G_RTMO02447 or G_RTMO05075 or G_RTMO03997.
- Selenite + 3 NADPH + 5 H+ => 3 H2O + Hydrogen selenide + 3 NADP+ in the cytosol. Hydrogen selenide:NADP+ oxidoreductase (EC 1.8.1.9), encoded by G_RTMO04282 or G_RTMO02447 or G_RTMO05075 or G_RTMO03997.
- 5-Methyltetrahydropteroyltri-L-glutamate + L-Homocysteine => Tetrahydropteroyltri-L-glutamate + L-Methionine in the cytosol. 5-Methyltetrahydropteroyltri-L-glutamate:L-homocysteine S-methyltransferase (EC 2.1.1.14), encoded by G_RTMO12345.
- Methylselenic acid + 2 NADPH + 2 H+ => 2 H2O + Methaneselenol + 2 NADP+ in the cytosol. methaneselenol:NADP+ oxidoreductase (EC 1.8.1.9), encoded by G_RTMO04282 or G_RTMO02447 or G_RTMO05075 or G_RTMO03997.
- ATP + H+ + Sulfate => Pyrophosphate + Adenosine 5-phosphosulfate in the cytosol. Sulfate adenylyltransferase (EC 2.7.7.4), encoded by G_RTMO06056.
- H2O + L-Cystathionine => Ammonium + L-Cysteine + 2-Oxobutanoate in the cytosol. L-cystathionine cysteine-lyase (deaminating (EC 4.4.1.1), encoded by G_RTMO04263.
- O-Acetylhomoserine + L-Cysteine <=> L-Cystathionine + Acetate + H+ in the cytosol. O-Acetyl-L-homoserine succinate-lyase (adding cysteine) (EC 2.5.1.48), encoded by G_RTMO03881.
- L-Selenocysteine + H+ + Hydrogen-Acceptor 2 => Hydrogen selenide + L-Alanine + Acceptor 2 in the cytosol. L-selenocysteine selenide-lyase (L-alanine-forming) (EC 4.4.1.16), encoded by G_RTMO03469 or G_RTMO00794 or G_RTMO03065 or G_RTMO02502 or G_RTMO04943 or G_RTMO02241.
- H2O + L-Selenomethionine => Methaneselenol + Ammonium + 2-Oxobutanoate in the cytosol. Selenomethionine methanethiol-lyase (deaminating) (EC 4.4.1.1, 4.4.1.11), encoded by G_RTMO01990 or G_RTMO04263 or G_RTMO03255.
- H2O + L-Selenocystathionine => L-Selenocysteine + Ammonium + 2-Oxobutanoate in the cytosol. Selenocystathionine Lysteine-lyase (deaminating) (EC 4.4.1.1), encoded by G_RTMO04263.
- L-Selenocysteine + O-Phospho-L-homoserine => L-Selenocystathionine + H+ + Orthophosphate in the cytosol. O-phosphorylhomoserine phosphate-lyase (adding selenocysteine) (EC 2.5.1.48), encoded by G_RTMO03881.
- H2O + L-Selenocystathionine => Selenohomocysteine + Ammonium + Pyruvate in the cytosol. Selenocystathionine L-homocysteine-lyase (deaminating) (EC 4.4.1.8), encoded by G_RTMO03882 or G_RTMO04263.
- Selenohomocysteine + 5-Methyltetrahydropteroyltri-L-glutamate => L-Selenomethionine + Tetrahydropteroyltri-L-glutamate in the cytosol. 5-methyltetrahydropteroyltri-L-glutamate:L-selenohomocysteine Se-methyltransferase (EC 2.1.1.14), encoded by G_RTMO02786 or G_RTMO02784.
- O-Acetylhomoserine + L-Selenocysteine => L-Selenocystathionine + Acetate + H+ in the cytosol. O-Acetylhomoserine succinate-lyase (adding cysteine) (EC 2.5.1.48), encoded by G_RTMO03881.
- L-Selenocysteine + O-Succinyl-L-homoserine => L-Selenocystathionine + Succinate + H+ in the cytosol. O-succinyl-L-homoserine succinate-lyase (adding selenocysteine) (EC 2.5.1.48), encoded by G_RTMO03881.

Genes: G_RTMO01990, G_RTMO03255, G_RTMO02784, G_RTMO02786, G_RTMO03881, G_RTMO04263, G_RTMO04282, G_RTMO02447, G_RTMO05075, G_RTMO03997, G_RTMO03469, G_RTMO00794, G_RTMO03065, G_RTMO02502, G_RTMO04943, G_RTMO02241, G_RTMO12345, G_RTMO03882, G_RTMO06056